One subsystem of bin16_IDBA_re-assembly_contigs.fa_assembly.RAST.mdl (vicru93/Community-scale-metabolic-modelling-in-AD), a genome-scale metabolic model of an organism or community that the file does not name: 19 reactions and 45 genes.
The model file names no subsystems; reactions are grouped by the subsystem or pathway that their identifiers have in BiGG, VMH, KEGG or MetaCyc, so a group may be only a fragment of its pathway.

1. ATP:L-aspartate 4-phosphotransferase, EC 2.7.2.4
   ATP + L-Aspartate <-> ADP + 4-Phospho-L-aspartate  (cytosol)
   Genes: bin16_IDBA_re-assembly_contigs.fa_assembly.RAST.CDS.937 and bin16_IDBA_re-assembly_contigs.fa_assembly.RAST.CDS.937_mRNA

2. L-Aspartate-4-semialdehyde:NADP+ oxidoreductase (phosphorylating), EC 1.2.1.11
   NADPH + H+ + 4-Phospho-L-aspartate -> NADP + Phosphate + L-Aspartate4-semialdehyde  (cytosol)
   Genes: bin16_IDBA_re-assembly_contigs.fa_assembly.RAST.CDS.1352_mRNA and bin16_IDBA_re-assembly_contigs.fa_assembly.RAST.CDS.904_mRNA and bin16_IDBA_re-assembly_contigs.fa_assembly.RAST.CDS.904 and bin16_IDBA_re-assembly_contigs.fa_assembly.RAST.CDS.1352

3. ATP:(R)-glycerate 3-phosphotransferase, EC 2.7.1.31
   ATP + Glycerate -> ADP + H+ + 3-Phosphoglycerate  (cytosol)
   Genes: bin16_IDBA_re-assembly_contigs.fa_assembly.RAST.CDS.1193_mRNA and bin16_IDBA_re-assembly_contigs.fa_assembly.RAST.CDS.1193

4. 3-Phospho-D-glycerate:NAD+ 2-oxidoreductase, EC 1.1.1.95
   NAD + 3-Phosphoglycerate <-> NADH + H+ + 3-Phosphonooxypyruvate  (cytosol)
   Genes: bin16_IDBA_re-assembly_contigs.fa_assembly.RAST.CDS.1520 and bin16_IDBA_re-assembly_contigs.fa_assembly.RAST.CDS.254_mRNA and bin16_IDBA_re-assembly_contigs.fa_assembly.RAST.CDS.254 and bin16_IDBA_re-assembly_contigs.fa_assembly.RAST.CDS.1151_mRNA and bin16_IDBA_re-assembly_contigs.fa_assembly.RAST.CDS.1520_mRNA and bin16_IDBA_re-assembly_contigs.fa_assembly.RAST.CDS.1151

5. Sarcosine:oxygen oxidoreductase (demethylating), EC 1.5.3.1
   H2O + O2 + Sarcosine -> H2O2 + Glycine + Formaldehyde  (cytosol)
   Genes: bin16_IDBA_re-assembly_contigs.fa_assembly.RAST.CDS.478 and bin16_IDBA_re-assembly_contigs.fa_assembly.RAST.CDS.478_mRNA

6. 5,10-Methylenetetrahydrofolate:glycine hydroxymethyltransferase, EC 2.1.2.1
   H2O + Glycine + 5-10-Methylenetetrahydrofolate <-> L-Serine + Tetrahydrofolate  (cytosol)
   Genes: bin16_IDBA_re-assembly_contigs.fa_assembly.RAST.CDS.277_mRNA and bin16_IDBA_re-assembly_contigs.fa_assembly.RAST.CDS.277

7. L-serine ammonia-lyase, EC 4.3.1.19, 4.3.1.17
   L-Serine -> NH3 + Pyruvate  (cytosol)
   Genes: bin16_IDBA_re-assembly_contigs.fa_assembly.RAST.CDS.1509 and bin16_IDBA_re-assembly_contigs.fa_assembly.RAST.CDS.1509_mRNA and bin16_IDBA_re-assembly_contigs.fa_assembly.RAST.CDS.1508 and bin16_IDBA_re-assembly_contigs.fa_assembly.RAST.CDS.1508_mRNA

8. L-Serine:pyruvate aminotransferase, EC 2.6.1.51
   Pyruvate + L-Serine <-> L-Alanine + Hydroxypyruvate  (cytosol)
   Genes: bin16_IDBA_re-assembly_contigs.fa_assembly.RAST.CDS.1521 and bin16_IDBA_re-assembly_contigs.fa_assembly.RAST.CDS.1521_mRNA

9. S-aminomethyldihydrolipoylprotein:(6S)-tetrahydrofolate aminomethyltransferase (ammonia-forming), EC 2.1.2.10
   Tetrahydrofolate + S-Aminomethyldihydrolipoylprotein -> NH3 + 5-10-Methylenetetrahydrofolate + Dihydrolipolprotein  (cytosol)
   Genes: bin16_IDBA_re-assembly_contigs.fa_assembly.RAST.CDS.710_mRNA and bin16_IDBA_re-assembly_contigs.fa_assembly.RAST.CDS.1339_mRNA and bin16_IDBA_re-assembly_contigs.fa_assembly.RAST.CDS.710 and bin16_IDBA_re-assembly_contigs.fa_assembly.RAST.CDS.711 and bin16_IDBA_re-assembly_contigs.fa_assembly.RAST.CDS.711_mRNA and bin16_IDBA_re-assembly_contigs.fa_assembly.RAST.CDS.1339

10. dihydrolipoylprotein:NAD+ oxidoreductase, EC 1.8.1.4
   NAD + Dihydrolipolprotein <-> NADH + H+ + Lipoylprotein  (cytosol)
   Genes: bin16_IDBA_re-assembly_contigs.fa_assembly.RAST.CDS.738_mRNA and bin16_IDBA_re-assembly_contigs.fa_assembly.RAST.CDS.738

11. glycine:lipoylprotein oxidoreductase (decarboxylating and acceptor-aminomethylating), EC 1.4.4.2
   Glycine + H+ + Lipoylprotein -> CO2 + S-Aminomethyldihydrolipoylprotein  (cytosol)
   Genes: (bin16_IDBA_re-assembly_contigs.fa_assembly.RAST.CDS.713 and bin16_IDBA_re-assembly_contigs.fa_assembly.RAST.CDS.713_mRNA) or (bin16_IDBA_re-assembly_contigs.fa_assembly.RAST.CDS.712_mRNA and bin16_IDBA_re-assembly_contigs.fa_assembly.RAST.CDS.712)

12. L-threonine acetaldehyde-lyase (glycine-forming), EC 4.1.2.5
   L-Threonine <-> Glycine + Acetaldehyde  (cytosol)
   Genes: bin16_IDBA_re-assembly_contigs.fa_assembly.RAST.CDS.319 and bin16_IDBA_re-assembly_contigs.fa_assembly.RAST.CDS.319_mRNA

13. L-Allothreonine acetaldehyde-lyase, EC 4.1.2.48, 4.1.2.5, 4.1.2.49
   L-Allothreonine <-> Glycine + Acetaldehyde  (cytosol)
   Genes: bin16_IDBA_re-assembly_contigs.fa_assembly.RAST.CDS.319 and bin16_IDBA_re-assembly_contigs.fa_assembly.RAST.CDS.319_mRNA

14. Acetyl-CoA:glycine C-acetyltransferase, EC 2.3.1.29
   Acetyl-CoA + Glycine -> CoA + L-2-Amino-acetoacetate  (cytosol)
   Genes: bin16_IDBA_re-assembly_contigs.fa_assembly.RAST.CDS.1118 and bin16_IDBA_re-assembly_contigs.fa_assembly.RAST.CDS.1118_mRNA

15. L-Threonine:NAD+ oxidoreductase, EC 1.1.1.103
   NAD + L-Threonine <-> NADH + H+ + L-2-Amino-acetoacetate  (cytosol)
   Genes: bin16_IDBA_re-assembly_contigs.fa_assembly.RAST.CDS.1119

16. Succinyl-CoA:glycine C-succinyl-transferase(decarboxylating), EC 2.3.1.37
   Glycine + H+ + Succinyl-CoA -> CoA + CO2 + 5-Aminolevulinate  (cytosol)

17. O-phospho-L-homoserine phosphate-lyase (adding water;L-threonine-forming), EC 4.2.3.1, 4.2.99.2
   H2O + O-Phospho-L-homoserine -> Phosphate + L-Threonine  (cytosol)
   Genes: bin16_IDBA_re-assembly_contigs.fa_assembly.RAST.CDS.1295 and bin16_IDBA_re-assembly_contigs.fa_assembly.RAST.CDS.1059_mRNA and bin16_IDBA_re-assembly_contigs.fa_assembly.RAST.CDS.1059 and bin16_IDBA_re-assembly_contigs.fa_assembly.RAST.CDS.1295_mRNA

18. L-threonine ammonia-lyase (2-oxobutanoate-forming), EC 4.3.1.19
   L-Threonine -> NH3 + 2-Oxobutyrate  (cytosol)

19. L-cystathionine cysteine-lyase (deaminating; 2-oxobutanoate-forming), EC 4.4.1.1
   H2O + Cystathionine -> NH3 + L-Cysteine + 2-Oxobutyrate  (cytosol)

Genes: bin16_IDBA_re-assembly_contigs.fa_assembly.RAST.CDS.1509, bin16_IDBA_re-assembly_contigs.fa_assembly.RAST.CDS.1509_mRNA, bin16_IDBA_re-assembly_contigs.fa_assembly.RAST.CDS.1508, bin16_IDBA_re-assembly_contigs.fa_assembly.RAST.CDS.1508_mRNA, bin16_IDBA_re-assembly_contigs.fa_assembly.RAST.CDS.738_mRNA, bin16_IDBA_re-assembly_contigs.fa_assembly.RAST.CDS.738, bin16_IDBA_re-assembly_contigs.fa_assembly.RAST.CDS.937, bin16_IDBA_re-assembly_contigs.fa_assembly.RAST.CDS.937_mRNA, bin16_IDBA_re-assembly_contigs.fa_assembly.RAST.CDS.1193_mRNA, bin16_IDBA_re-assembly_contigs.fa_assembly.RAST.CDS.1193, bin16_IDBA_re-assembly_contigs.fa_assembly.RAST.CDS.277_mRNA, bin16_IDBA_re-assembly_contigs.fa_assembly.RAST.CDS.277, bin16_IDBA_re-assembly_contigs.fa_assembly.RAST.CDS.478, bin16_IDBA_re-assembly_contigs.fa_assembly.RAST.CDS.478_mRNA, bin16_IDBA_re-assembly_contigs.fa_assembly.RAST.CDS.1352_mRNA, bin16_IDBA_re-assembly_contigs.fa_assembly.RAST.CDS.904_mRNA, bin16_IDBA_re-assembly_contigs.fa_assembly.RAST.CDS.904, bin16_IDBA_re-assembly_contigs.fa_assembly.RAST.CDS.1352, bin16_IDBA_re-assembly_contigs.fa_assembly.RAST.CDS.1521, bin16_IDBA_re-assembly_contigs.fa_assembly.RAST.CDS.1521_mRNA, bin16_IDBA_re-assembly_contigs.fa_assembly.RAST.CDS.1295, bin16_IDBA_re-assembly_contigs.fa_assembly.RAST.CDS.1059_mRNA, bin16_IDBA_re-assembly_contigs.fa_assembly.RAST.CDS.1059, bin16_IDBA_re-assembly_contigs.fa_assembly.RAST.CDS.1295_mRNA, bin16_IDBA_re-assembly_contigs.fa_assembly.RAST.CDS.713, bin16_IDBA_re-assembly_contigs.fa_assembly.RAST.CDS.713_mRNA, bin16_IDBA_re-assembly_contigs.fa_assembly.RAST.CDS.712_mRNA, bin16_IDBA_re-assembly_contigs.fa_assembly.RAST.CDS.712, bin16_IDBA_re-assembly_contigs.fa_assembly.RAST.CDS.1520, bin16_IDBA_re-assembly_contigs.fa_assembly.RAST.CDS.254_mRNA, bin16_IDBA_re-assembly_contigs.fa_assembly.RAST.CDS.254, bin16_IDBA_re-assembly_contigs.fa_assembly.RAST.CDS.1151_mRNA, bin16_IDBA_re-assembly_contigs.fa_assembly.RAST.CDS.1520_mRNA, bin16_IDBA_re-assembly_contigs.fa_assembly.RAST.CDS.1151, bin16_IDBA_re-assembly_contigs.fa_assembly.RAST.CDS.710_mRNA, bin16_IDBA_re-assembly_contigs.fa_assembly.RAST.CDS.1339_mRNA, bin16_IDBA_re-assembly_contigs.fa_assembly.RAST.CDS.710, bin16_IDBA_re-assembly_contigs.fa_assembly.RAST.CDS.711, bin16_IDBA_re-assembly_contigs.fa_assembly.RAST.CDS.711_mRNA, bin16_IDBA_re-assembly_contigs.fa_assembly.RAST.CDS.1339, bin16_IDBA_re-assembly_contigs.fa_assembly.RAST.CDS.1119, bin16_IDBA_re-assembly_contigs.fa_assembly.RAST.CDS.319, bin16_IDBA_re-assembly_contigs.fa_assembly.RAST.CDS.319_mRNA, bin16_IDBA_re-assembly_contigs.fa_assembly.RAST.CDS.1118, bin16_IDBA_re-assembly_contigs.fa_assembly.RAST.CDS.1118_mRNA

Subsystem: Glycine, serine and threonine metabolism